90241.3 (emmamglass/ProbioticsAndWomensHealth): Exchange and demand reactions
Organism: Lwoffella lincolnii
47 reactions.

Boundary reactions, extracellular, both ways: L-Phenylalanine; L-Leucine; Nicotinamide; Fe2+; Cl-; L-Cysteine; Na+; PAN; Pyridoxol; BIOT; Deoxyadenosine; Mg; Ca2+; Riboflavin; Oxaloacetate; L-Tryptophan; L-Methionine; L-Tyrosine; L-Histidine; Mn2+; Co2+; L-Proline; Phosphate; Folate; D-Fructose; 3-Oxalomalate; Deoxycytidine; K+; Nitrate; L-Valine; Thiamin; H+; D-fructose-6-phosphate; H2O; L-Alanine; L-Arginine; L-Asparagine; L-Aspartate; L-Glutamine; L-Glutamate; Glycine; L-Isoleucine; L-Lysine; L-Serine; L-Threonine; D-Glucose.
Boundary reactions, cytosol, leaves the system: Biomass.